One subsystem of AGORA2 Christensenellaceae nov ERR1022455, a genome-scale metabolic model of Christensenellaceae nov ERR1022455, version 2.01: 3 reactions and 7 genes.

- NAD+ + Prephenate => 3-(4-hydroxyphenyl)pyruvate + CO2 + NADH in the cytosol. prephenate dehydrogenase (EC 1.3.1.12), encoded by ERR1022455.contigs.RAST.CDS.1749.
- 2-Oxoglutarate + L-tyrosine <=> 3-(4-hydroxyphenyl)pyruvate + L-glutamate in the cytosol. Tyrosine Transaminase (EC 2.6.1.1, 2.6.1.5, 2.6.1.57, 2.6.1.9), encoded by (ERR1022455.contigs.RAST.CDS.2483 or ERR1022455.contigs.RAST.CDS.903 or ERR1022455.contigs.RAST.CDS.1956 or ERR1022455.contigs.RAST.CDS.2288 or ERR1022455.contigs.RAST.CDS.189) or (ERR1022455.contigs.RAST.CDS.2446 and unknown gene).
- NADP+ + Prephenate => 3-(4-hydroxyphenyl)pyruvate + CO2 + NADPH in the cytosol. PrephenateNADP+ oxidoreductase(decarboxylating) (EC 1.3.1.13), encoded by ERR1022455.contigs.RAST.CDS.1749.

Genes: ERR1022455.contigs.RAST.CDS.1749, ERR1022455.contigs.RAST.CDS.2483, ERR1022455.contigs.RAST.CDS.903, ERR1022455.contigs.RAST.CDS.1956, ERR1022455.contigs.RAST.CDS.2288, ERR1022455.contigs.RAST.CDS.189, ERR1022455.contigs.RAST.CDS.2446

Subsystem: Tyrosine metabolism